AGORA2 Citrobacter freundii GTC 09479: Pentose phosphate pathway
Organism: Citrobacter freundii GTC 09479
28 reactions and 50 genes.

- 5-Dehydro-D-gluconate + H+ + NADPH <-> D-gluconate + NADP+ in the cytosol. 5-dehydro-D-gluconate reductase (EC 1.1.1.69), encoded by H262_RS10160 or WP_003845719.1.
- D-gluconate -> 2-Dehydro-3-deoxy-D-gluconate + H2O in the cytosol. Gluconate dehydratase (EC 4.2.1.39), encoded by WP_003844865.1.
- ATP + D-gluconate -> 6-Phospho-D-gluconate + ADP + H+ in the cytosol. gluconokinase (EC 2.7.1.12), encoded by (H262_RS08185 or gntK [WP_003023475.1]) or (gntK [WP_003023475.1] or H262_RS08185).
- 6-Phospho-D-gluconate -> 2-Dehydro-3-deoxy-D-gluconate 6-phosphate + H2O in the cytosol. 6-phosphogluconate dehydratase (EC 4.2.1.12), encoded by 1288347.3.805_2.peg.
- 2-Dehydro-3-deoxy-D-gluconate 6-phosphate -> Glyceraldehyde 3-phosphate + Pyruvate in the cytosol. 2-dehydro-3-deoxy-phosphogluconate aldolase (EC 4.1.2.14), no gene assigned.
- 2-deoxy-D-ribose 5-phosphate(2-) <-> Acetaldehyde + Glyceraldehyde 3-phosphate in the cytosol. 2-Deoxy-D-ribose-5-phosphate acetaldehyde-lyase (EC 4.1.2.4), encoded by H262_RS10625.
- Glyceraldehyde 3-phosphate + Sedoheptulose 7-phosphate <-> D-Erythrose 4-phosphate + D-Fructose 6-phosphate in the cytosol. Transaldolase (EC 2.2.1.2), encoded by 1288347.3.2316_41.peg or 1288347.3.2472_41.peg or 1288347.3.4421_41.peg.
- Sedoheptulose 1,7-bisphosphate <-> Dihydroxyacetone phosphate + D-Erythrose 4-phosphate in the cytosol. Sedoheptulose 1,7-bisphosphate D-glyceraldehyde-3-phosphate-lyase (EC 4.1.2.13), encoded by H262_RS07275 or H262_RS17475 or WP_003846518.1.
- D-Erythrose 4-phosphate + D-xylulose 5-phosphate(2-) <-> D-Fructose 6-phosphate + Glyceraldehyde 3-phosphate in the cytosol. Transketolase (EC 2.2.1.1), encoded by 1288347.3.3117_42.peg or 1288347.3.3867_42.peg.
- H+ + Thiamine diphosphate + D-xylulose 5-phosphate(2-) <-> alpha,beta-Dihydroxyethyl-ThDP + Glyceraldehyde 3-phosphate in the cytosol. D-xylulose-5-phosphate:thiamin diphosphate glycolaldehydetransferase, encoded by WP_003847591.1.
- alpha-D-Ribose 5-phosphate + D-xylulose 5-phosphate(2-) <-> Glyceraldehyde 3-phosphate + Sedoheptulose 7-phosphate in the cytosol. Transketolase (EC 2.2.1.1), encoded by 1288347.3.3117_42.peg or 1288347.3.3867_42.peg.
- ATP + Sedoheptulose 7-phosphate -> ADP + H+ + Sedoheptulose 1,7-bisphosphate in the cytosol. ATPSedoheptulose 7-phosphate 1-phosphotransferase (EC 2.7.1.11), encoded by H262_RS00765.
- 6-Phospho-D-gluconate + NADP+ -> CO2 + NADPH + D-ribulose 5-phosphate(2-) in the cytosol. Phosphogluconate Dehydrogenase (EC 1.1.1.351, 1.1.1.44), encoded by 1288347.3.994_18.peg.
- D-ribulose 5-phosphate(2-) <-> D-xylulose 5-phosphate(2-) in the cytosol. Ribulose 5-Phosphate 3-Epimerase (EC 5.1.3.1), encoded by (rpe [WP_003023561.1] or H262_RS00225) or (WP_003844299.1 or H262_RS17820).
- alpha-D-Ribose 5-phosphate <-> D-ribulose 5-phosphate(2-) in the cytosol. Ribose-5-Phosphate Isomerase (EC 5.3.1.6), encoded by 1288347.3.3135_39.peg.
- ATP + 2-deoxy-D-ribose -> 2-deoxy-D-ribose 5-phosphate(2-) + ADP + H+ in the cytosol. Deoxyribokinase (EC 2.7.1.15), encoded by WP_003023758.1 or WP_003843484.1 or WP_003847909.1 or H262_RS22205 or H262_RS17300 or WP_003844463.1 or H262_RS16950.
- 2-Deoxy-D-ribose 1-phosphate <-> 2-deoxy-D-ribose 5-phosphate(2-) in the cytosol. 2-Deoxy-D-Ribose 1-Phosphate 1, 5-Phosphomutase Ec:5.4.2.7, encoded by (H262_RS10615 or deoB [WP_003019037.1] or WP_003847972.1) or H262_RS13630.
- beta-D-glucose 6-phosphate + NADP+ <-> 6-phospho-D-glucono-1,5-lactone + H+ + NADPH in the cytosol. beta-D-Glucose-6-phosphateNADP+ 1-oxoreductase (EC 1.1.1.49), encoded by 1288347.3.806_46.peg.
- 6-phospho-D-glucono-1,5-lactone + H2O -> 6-Phospho-D-gluconate + H+ in the cytosol. 6-Phosphogluconolactonase (EC 3.1.1.31), encoded by 1288347.3.2251_32.peg.
- D-Glucose 6-phosphate + NADP+ -> 6-phospho-D-glucono-1,5-lactone + H+ + NADPH in the cytosol. glucose 6-phosphate dehydrogenase, encoded by 1288347.3.806_46.peg.
- D-glucose [periplasm] + H2O [periplasm] + Ubiquinone-8 [cytosol] -> D-gluconate [periplasm] + H+ [periplasm] + Ubiquinol-8 [cytosol]. Glucose dehydrogenase (ubiquinone-8 as acceptor), periplasmatic, no gene assigned.
- Sedoheptulose + ATP <-> Sedoheptulose 1-phosphate + ADP + H+ in the cytosol. ATP:Sedoheptulose 1-Phosphotransferase (EC 2.7.1.3), encoded by H262_RS11725.
- alpha-D-Ribose 1-phosphate <-> alpha-D-Ribose 5-phosphate in the cytosol. Phosphopentomutase (EC 5.4.2.-, 5.4.2.2, 5.4.2.7), encoded by (H262_RS10615 or WP_003847972.1 or deoB [WP_003019037.1]) or (WP_003843966.1 or H262_RS19920) or H262_RS13630.
- ATP + alpha-D-Ribose 5-phosphate <-> AMP + H+ + 5-Phospho-alpha-D-ribose 1-diphosphate in the cytosol. Phosphoribosylpyrophosphate Synthetase (EC 2.7.6.1), encoded by (H262_RS00365 or H262_RS19435 or WP_001115462.1) or WP_003846546.1.
- ATP + D-ribose -> ADP + H+ + alpha-D-Ribose 5-phosphate in the cytosol. Ribokinase (EC 2.7.1.15), encoded by H262_RS16950 or H262_RS17300 or WP_003844463.1 or WP_003847909.1 or H262_RS22205 or WP_003843484.1 or WP_003023758.1.
- ATP + D-ribulose -> ADP + H+ + D-ribulose 5-phosphate(2-) in the cytosol. D-Ribulokinase (EC 2.7.1.47), encoded by (WP_003845711.1 or H262_RS10200) or (H262_RS06615 or H262_RS04235) or (H262_RS17445 or WP_003844370.1).
- ATP + L-Ribulose -> ADP + H+ + L-Ribulose 5-phosphate in the cytosol. L-ribulokinase (L-ribulose) (EC 2.7.1.16), encoded by WP_003845711.1 or H262_RS10200.
- ATP + D-xylulose -> ADP + H+ + D-xylulose 5-phosphate(2-) in the cytosol. Xylulokinase (EC 2.7.1.17), encoded by H262_RS16240.

Genes: H262_RS10160, WP_003845719.1, WP_003023758.1, WP_003843484.1, WP_003847909.1, H262_RS22205, H262_RS17300, WP_003844463.1, H262_RS16950, H262_RS10625, 1288347.3.805_2.peg, H262_RS07275, H262_RS17475, WP_003846518.1, 1288347.3.806_46.peg, WP_003844865.1, 1288347.3.994_18.peg, H262_RS08185, gntK, H262_RS11725, H262_RS00765, 1288347.3.2251_32.peg, H262_RS10615, WP_003847972.1, deoB, WP_003843966.1, H262_RS19920, H262_RS13630, H262_RS00365, H262_RS19435, WP_001115462.1, WP_003846546.1, WP_003845711.1, H262_RS10200, H262_RS06615, H262_RS04235, H262_RS17445, WP_003844370.1, rpe, H262_RS00225, WP_003844299.1, H262_RS17820, 1288347.3.3135_39.peg, 1288347.3.2316_41.peg, 1288347.3.2472_41.peg, 1288347.3.4421_41.peg, WP_003847591.1, 1288347.3.3117_42.peg, 1288347.3.3867_42.peg, H262_RS16240